poly-hydroxy fatty acids biosynthesis in Arabidopsis thaliana
Subsystem of ARA (lmarmiesse/TIMViz), a genome-scale metabolic model of Arabidopsis thaliana. It holds 11 reactions and 1 gene.

1. RXN-12143
   2 NADPH + oxygen + oleate -> H2O + 9,10-epoxystearate + 2 NADP+  (cytosol)
   Genes: CYP77A4 [AT5G04660]

2. RXN-12142
   (9Z,15Z)-12,13-epoxy-octadeca-9,15-dienoate + H2O -> (9Z,15Z)-12,13-dihydroxyoctadeca-9,15-dienoate  (cytosol)
   Genes: unknown gene

3. RXN-12141
   H2O + (12Z,15Z)-9,10-epoxyoctadeca-12,15-dienoate -> (12Z,15Z)-9,10-dihydroxyoctadeca-12,15-dienoate  (cytosol)
   Genes: unknown gene

4. RXN-12140
   H2O + (9Z,12Z)-15,16-epoxyoctadeca-9,12-dienoate -> (9Z,12Z)-15,16-dihydroxyoctadeca-9,12-dienoate  (cytosol)
   Genes: unknown gene

5. RXN-12134
   H2O + Vernolic acid -> (9Z)-12,13-dihydroxyoctadeca-9-enoate  (cytosol)
   Genes: unknown gene

6. RXN-12135
   (9Z)-12,13-dihydroxyoctadeca-9-enoate + 2 NADPH + oxygen -> (9Z)-12,13,17-trihydroxyoctadeca-9-enoate + H2O + 2 NADP+  (cytosol)

7. RXN-12136
   2 NADPH + oxygen + Vernolic acid -> H2O + 9,10-12,13-diepoxyoctadecanoate + 2 NADP+  (cytosol)
   Genes: CYP77A4 [AT5G04660]

8. RXN-12137
   oxygen + 2 NADPH + α-linolenate -> H2O + 2 NADP+ + (12Z,15Z)-9,10-epoxyoctadeca-12,15-dienoate  (cytosol)
   Genes: CYP77A4 [AT5G04660]

9. RXN-12138
   2 NADPH + oxygen + α-linolenate -> (9Z,15Z)-12,13-epoxy-octadeca-9,15-dienoate + H2O + 2 NADP+  (cytosol)
   Genes: CYP77A4 [AT5G04660]

10. RXN-12139
   oxygen + 2 NADPH + α-linolenate -> H2O + (9Z,12Z)-15,16-epoxyoctadeca-9,12-dienoate + 2 NADP+  (cytosol)
   Genes: CYP77A4 [AT5G04660]

11. RXN-9703
   H+ + oxygen + linoleate + NAD(P)H -> NAD(P)+ + H2O + (+)-vernolate  (cytosol)
   Genes: CYP77A4 [AT5G04660]